28116.7 (emmamglass/PATHGENN): Pentose and glucuronate interconversions
Organism: Bacteroides ovatus
19 reactions and 24 genes.
The model file names no subsystems; reactions are grouped by the subsystem or pathway that their identifiers have in BiGG, VMH, KEGG or MetaCyc, so a group may be only a fragment of its pathway.
Identifiers like boa:Bovatus_01477 are KEGG genes, often of other species, which seem to stand in for this genome's matching genes.

1. D-mannonate hydro-lyase, EC 4.2.1.8
   D-Mannonate → H2O + 2-keto-3-deoxygluconate  (cytosol)
   Genes: boa:Bovatus_01477 or boa:Bovatus_00006

2. 2-Dehydro-3-deoxy-D-gluconate:NAD+ 5-oxidoreductase, EC 1.1.1.125, 1.1.1.127
   2-keto-3-deoxygluconate + NAD ⇌ 2,5-Diketo-3-deoxy-D-gluconate + NADH + H+  (cytosol)
   Genes: sde:Sde_1283 or psac:PSM36_3419 or boa:Bovatus_00007

3. 5-Dehydro-4-deoxy-D-glucuronate ketol-isomerase, EC 5.3.1.17
   5-Dehydro-4-deoxy-D-glucuronate ⇌ 2,5-Diketo-3-deoxy-D-gluconate  (cytosol)
   Genes: bxy:BXY_31890 or boa:Bovatus_03315

4. 2,3-cis-polyol(DPN) dehydrogenase (C3-5), EC 1.1.1.9
   Xylitol + NAD ⇌ D-Lyxulose + NADH + H+  (cytosol)
   Genes: pbs:Plabr_2347

5. D-xylose aldose-ketose-isomerase, EC 5.3.1.5
   alpha-D-Xylose ⇌ D-Lyxulose  (cytosol)
   Genes: bxy:BXY_06060

6. Xylulokinase, EC 2.7.1.17
   ATP + D-Lyxulose ⇌ ADP + H+ + D-Xylulose5-phosphate  (cytosol)
   Genes: boa:Bovatus_00828

7. L-ribulose-5-phosphate 4-epimerase, EC 5.1.3.4
   L-ribulose-5-phosphate ⇌ D-Xylulose5-phosphate  (cytosol)
   Genes: boa:Bovatus_00209 or myr:MYRA21_3191

8. L-Arabinose aldose-ketose-isomerase, EC 5.3.1.4
   alpha-L-Arabinose ⇌ L-Ribulose  (cytosol)
   Genes: boa:Bovatus_00208

9. ATP:L-ribulose 5-phosphotransferase, EC 2.7.1.16
   ATP + L-Ribulose ⇌ L-ribulose-5-phosphate + ADP + H+  (cytosol)
   Genes: lpl:lp_3556

10. Ribulose Phosphate 3 Epimerase, EC 5.-.-.-, 5.1.3.1, 5.1.3.22
   L-ribulose-5-phosphate ⇌ L-Xylulose 5-phosphate  (cytosol)
   Genes: btho:Btheta7330_02645

11. ATP:D-ribulose 5-phosphotransferase, EC 2.7.1.16
   alpha-D-Ribulose + ATP ⇌ ADP + H+ + D-Ribulose5-phosphate  (cytosol)
   Genes: lpl:lp_3556

12. D-Altronate Hydro-Lyase (2-Dehydro-3-Deoxy-D-Gluconate-Forming), EC 4.2.1.7
   D-Altronate → H2O + 2-keto-3-deoxygluconate  (cytosol)
   Genes: boa:Bovatus_01264

13. Atp:L-Xylulose 1-Phosphotransferase, EC 2.7.1.5
   L-Lyxulose + ATP ⇌ L-Xylulose 1-phosphate + ADP + H+  (cytosol)
   Genes: boa:Bovatus_01283 or boa:Bovatus_03885

14. L-Xylulose 1-Phosphate Glycolaldehyde-Lyase (Glycerone-Phosphate-Forming), EC 4.1.2.19
   L-Xylulose 1-phosphate ⇌ Glycerone-phosphate + Glycolaldehyde  (cytosol)
   Genes: boa:Bovatus_03888

15. beta-D-glucuronoside glucuronosohydrolase, EC 3.2.1.31
   Glucuronide + H2O ⇌ Alcohol + beta-D-Glucuronic acid  (cytosol)
   Genes: boa:Bovatus_03168 or boa:Bovatus_02936

16. D-glucuronate aldose-ketose-isomerase, EC 5.3.1.12
   beta-D-Glucuronic acid ⇌ D-Fructuronate  (cytosol)
   Genes: boa:Bovatus_00805

17. D-Altronate:NAD+ 3-oxidoreductase, EC 1.1.1.58
   NAD + D-Altronate ⇌ D-Tagaturonate + NADH + H+  (cytosol)
   Genes: boa:Bovatus_00803

18. D-Galacturonate aldose-ketose-isomerase, EC 5.3.1.12
   galacturonate ⇌ D-Tagaturonate  (cytosol)
   Genes: boa:Bovatus_00805

19. 4-(4-Deoxy-Alpha-D-Galact-4-Enuronosyl)-D-Galacturonate Lyase, EC 4.2.2.6
   4-(4-Deoxy-alpha-D-gluc-4-enuronosyl)-D-galacturonate → 2 5-Dehydro-4-deoxy-D-glucuronate  (cytosol)
   Genes: gba:J421_5650

Genes: sde:Sde_1283, psac:PSM36_3419, boa:Bovatus_00007, boa:Bovatus_00209, myr:MYRA21_3191, boa:Bovatus_01477, boa:Bovatus_00006, bxy:BXY_31890, boa:Bovatus_03315, pbs:Plabr_2347, boa:Bovatus_00208, lpl:lp_3556, bxy:BXY_06060, boa:Bovatus_01264, boa:Bovatus_00828, boa:Bovatus_01283, boa:Bovatus_03885, boa:Bovatus_03168, boa:Bovatus_02936, boa:Bovatus_00803, boa:Bovatus_03888, gba:J421_5650, btho:Btheta7330_02645, boa:Bovatus_00805